One subsystem of ec042 (PaulineGHG/aucomana), a genome-scale metabolic model of an organism or community that the file does not name: 3 reactions and 22 genes.

1. probable inorganic polyphosphate/ATP NAD kinase
   NAD+ + ATP -> H+ + NADP+ + ADP  (cytosol)
   Genes: EC042_2814

2. NADH dehydrogenase
   5 H+ [cytosol] + a ubiquinone [cytosol] + NADH [cytosol] <-> 4 H+ [extracellular] + NAD+ [cytosol] + an ubiquinol [cytosol]
   Genes: (EC042_2526) or (EC042_2523) or (EC042_2524) or (EC042_2518) or (EC042_2517) or (EC042_2520) or (EC042_2529) or (EC042_2522) or (EC042_4104) or (EC042_2519) or (EC042_1179) or (EC042_2521) or (EC042_2528) or (EC042_2527) or (EC042_2525) or (EC042_0961) or (EC042_1164) or (EC042_3266)

3. soluble pyridine nucleotide transhydrogenase
   NAD+ + NADPH <-> NADP+ + NADH  (cytosol)
   Genes: (EC042_4337) or (EC042_1770) or (EC042_1771)

Genes: EC042_2814, EC042_2526, EC042_2523, EC042_2524, EC042_2518, EC042_2517, EC042_2520, EC042_2529, EC042_2522, EC042_4104, EC042_2519, EC042_1179, EC042_2521, EC042_2528, EC042_2527, EC042_2525, EC042_0961, EC042_1164, EC042_3266, EC042_4337, EC042_1770, EC042_1771

Subsystem: NAD(P)/NADPH interconversion